Glutathione metabolism in Anaerolinea thermophila (strain DSM 14523 / JCM 11388 / NBRC 100420 / UNI-1)
Subsystem of Path2Models BMID000000140949, a genome-scale metabolic model of Anaerolinea thermophila (strain DSM 14523 / JCM 11388 / NBRC 100420 / UNI-1). It holds 13 reactions and 11 genes.
The model assigns no subsystems; reactions are grouped by the KEGG pathway of their KEGG reaction, so a group may be only a fragment of its pathway. Arrows are two-way because the pipeline did not curate directions.

reaction | equation | compartment | EC | gene rule | PMID
MNXR2793_i: 6-phospho-D-gluconate:NADP+ 2-oxidoreductase (decarboxylating) | CO(2) + D-ribulose 5-phosphate(2-) + NADPH <-> 6-phosphonatooxy-D-gluconate + NADP(+) | intracellular | 1.1.1.-, 1.1.1.44 | ANT_01430 or MetaCyc_GH0F_145_MONOMER | -
MNXR2456_i: D-glucose-6-phosphate:NADP+ 1-oxidoreductase | H(+) + 6-O-phosphono-D-glucono-1,5-lactone + NADPH <-> NADP(+) + beta-D-glucose 6-phosphate(2-) | intracellular | 1.1.1.49 | ANT_18590 or MetaCyc_GH0F_1894_MONOMER | -
MNXR31729_i: Isocitrate:NADP+ oxidoreductase (decarboxylating) | CO(2) + 2-oxoglutarate + NADPH <-> NADP(+) + isocitrate(3-) | intracellular | 1.1.1.42 | ANT_03940 | -
MNXR4895_i: S-adenosylmethioninamine:spermidine 3-aminopropyltransferase | H(+) + 5'-S-methyl-5'-thioadenosine + spermine(4+) <-> spermidine(3+) + S-adenosylmethioninaminium | intracellular | 2.5.1.16, 2.5.1.22 | ANT_12760 | -
MNXR4892_i: S-adenosylmethioninamine:putrescine 3-aminopropyltransferase | H(+) + spermidine(3+) + 5'-S-methyl-5'-thioadenosine <-> putrescine + S-adenosylmethioninaminium | intracellular | 2.5.1.16 | ANT_12760 or MetaCyc_GH0F_1302_MONOMER | -
MNXR60752_i: S-adenosylmethioninamine:cadaverine 3-aminopropyltransferase | H(+) + 5'-S-methyl-5'-thioadenosine + aminopropylcadaverine <-> S-adenosylmethioninaminium + cadaverine | intracellular | 2.5.1.16 | ANT_12760 | -
MNXR48635_i: (5-Glutamyl)-peptide:amino-acid 5-glutamyltransferase | H2O + R-S-Glutathione <-> H(+) + R-S-Cysteinylglycine + L-glutamate | intracellular | 2.3.2.2 | ANT_05220 | -
MNXR15854_i: R04951 | H2O + R-S-Cysteinylglycine <-> S-alkyl-L-cysteine + glycine | intracellular | 3.4.11.1, 3.4.11.2, 3.4.11.23, 3.4.13.- | ANT_16830 | -
MNXR718_i: L-cysteinylglycine dipeptidase | H2O + L-cysteinylglycine <-> glycine + L-cysteine zwitterion | intracellular | 3.4.11.1, 3.4.11.2, 3.4.11.23, 3.4.13.-, 3.4.13.18, 3.4.13.3 | ANT_16830 or MetaCyc_GH0F_1714_MONOMER | -
MNXR31648_i: glutathione gamma-glutamylaminopeptidase | H2O + glutathione <-> L-cysteinylglycine + L-glutamate | intracellular | 2.3.2.2, 3.4.11.4, 3.4.19.13 | ANT_05220 | -
MNXR54737_i: glutathione:L-amino-acid 5-glutamyltransferase | H(+) + an L-amino acid + glutathione <-> 5-L-glutamyl amino acid + L-cysteinylglycine | intracellular | 2.3.2.2 | ANT_05220 or MetaCyc_GH0F_533_MONOMER | -
MNXR54280_i: (5-L-Glutamyl)-L-amino-acid 5-glutamyltransferase (cyclizing) | H(+) + an L-amino acid + 5-oxo-L-prolinate <-> 5-L-glutamyl amino acid | intracellular | 2.3.2.4 | - | -
MNXR33124_i: 5-oxo-L-proline amidohydrolase (ATP-hydrolysing) | 2 H2O + ATP + 5-oxo-L-prolinate <-> H(+) + ADP + L-glutamate + phosphate | intracellular | 3.5.2.9 | - | -